Vitamin B12 metabolism in Homo sapiens
Subsystem of genericHuman (SysBioChalmers/LiverCellMetabolismSimulation), a genome-scale metabolic model of Homo sapiens. It holds 3 reactions and 2 genes.

1. HMR_8613
   2 aquacob(III)alamin + H+ + NADH -> 2 cob(II)alamin + 2 H2O + NAD+  (cytosol)

2. HMR_8615, EC 2.5.1.17
   ATP + cob(II)alamin + H+ <-> cob(I)alamin + triphosphate  (mitochondrion)
   Genes: MMAB or ENSG00000151611

3. HMR_8616, EC 2.5.1.17
   ATP [mitochondrion] + cob(I)alamin [mitochondrion] + H+ [cytosol] <-> cobamide-coenzyme [mitochondrion] + triphosphate [mitochondrion]
   Genes: MMAB or ENSG00000151611